Path2Models BMID000000140581: Dioxin degradation
Organism: Rhodopseudomonas palustris (strain BisB18)
7 reactions and 9 genes.
The model assigns no subsystems; reactions are grouped by the KEGG pathway of their KEGG reaction, so a group may be only a fragment of its pathway. Arrows are two-way because the pipeline did not curate directions.

reaction | equation | compartment | EC | gene rule | PMID
MNXR353_i: acetaldehyde:NAD+ oxidoreductase (CoA-acetylating) | H(+) + NADH(2-) + acetyl-CoA(4-) <-> CoA + acetaldehyde + NAD(+) | intracellular | 1.2.1.10 | RPC_4481 or MetaCyc_GH3E_695_MONOMER or MetaCyc_GH3E_865_MONOMER or MetaCyc_GH3E_1188_MONOMER or MetaCyc_GH3E_3233_MONOMER or MetaCyc_GH3E_3845_MONOMER | -
MNXR6788_i: biphenyl,NADH2:oxygen oxidoreductase (2,3-hydroxylating) | H(+) + NADH(2-) + biphenyl + dioxygen <-> (1S,2R)-3-phenylcyclohexa-3,5-diene-1,2-diol + NAD(+) | intracellular | 1.14.12.18 | RPC_1647 | -
MNXR15995_i: biphenyl,NADH:oxygen oxidoreductase (2,3-hydroxylating) | H(+) + biphenyl + dioxygen + NADPH <-> (1S,2R)-3-phenylcyclohexa-3,5-diene-1,2-diol + NADP(+) | intracellular | 1.14.12.18 | RPC_1647 | -
MNXR15994_i: R05262 | H(+) + dioxygen + NADPH + 4-chlorobiphenyl <-> NADP(+) + (1S,2R)-3-(4-chlorophenyl)cyclohexa-3,5-diene-1,2-diol | intracellular | 1.14.12.18 | RPC_1647 | -
MNXR15993_i: biphenyl,NADH:oxygen oxidoreductase (2,3-hydroxylating) | H(+) + NADH(2-) + dioxygen + 4-chlorobiphenyl <-> (1S,2R)-3-(4-chlorophenyl)cyclohexa-3,5-diene-1,2-diol + NAD(+) | intracellular | 1.14.12.18 | RPC_1647 | -
MNXR7212_i: salicylate,NADH:oxygen oxidoreductase (1-hydroxylating, decarboxylating) | 2 H(+) + NADH(2-) + salicylate + dioxygen <-> CO(2) + catechol + H2O + NAD(+) | intracellular | 1.14.13.1 | RPC_3149 | -
MNXR59574_i: R03966 | (3E)-2-oxohex-3-enedioate <-> (3E)-2-oxohex-3-enedioate | intracellular | 5.3.2.-, 5.3.2.6 | RPC_0911 | -